Fatty acid synthesis in Enterococcus faecium E1293
Subsystem of AGORA2 Enterococcus faecium E1293, a genome-scale metabolic model of Enterococcus faecium E1293, version 2.01. It holds 101 reactions and 6 genes.

1. 2-methylpropionyl-ACPmalonyl-[acyl-carrier-protein] C-acyltransferase (decarboxylating), EC 2.3.1.41
   2-methylpropionyl-ACP,isobutyryl-ACP + H+ + Malonyl-[acyl-carrier protein] => 4-methyl-3-oxo-pentanoyl-ACP + acyl carrier protein + CO2  (cytosol)
   Genes: OGY_RS12150 and OGY_RS12130

2. 4-methyl-3-oxo-pentanoyl-ACPNADP+ oxidoreductase, EC 1.1.1.100
   4-methyl-3-oxo-pentanoyl-ACP + H+ + NADPH <=> 4-methyl-3-hydroxy-pentanoyl-ACP + NADP+  (cytosol)
   Genes: OGY_RS12135 or OGY_RS04285

3. 3-methylbutanoyl-ACPmalonyl-[acyl-carrier-protein] C-acyltransferase (decarboxylating), EC 2.3.1.41
   3-methylbutanoyl-ACP,isovaleryl-ACP + H+ + Malonyl-[acyl-carrier protein] => 5-methyl-3-oxo-hexanoyl-ACP + acyl carrier protein + CO2  (cytosol)
   Genes: OGY_RS12130 and OGY_RS12150

4. 5-methyl-3-oxo-hexanoyl-ACPNADP+ oxidoreductase, EC 1.1.1.100
   5-methyl-3-oxo-hexanoyl-ACP + H+ + NADPH <=> 5-methyl-3-hydroxy-hexanoyl-ACP + NADP+  (cytosol)
   Genes: OGY_RS04285 or OGY_RS12135

5. 5-methyl-3-hydroxy-hexanoyl-ACP hydro-lyase, EC 4.2.1.59
   5-methyl-3-hydroxy-hexanoyl-ACP => 5-methyl-trans-hex-2-enoyl-ACP + H2O  (cytosol)

6. 5-methyl-trans-hex-2-enoyl-ACPNAD+ oxidoreductase (A-specific), EC 1.3.1.9
   5-methyl-trans-hex-2-enoyl-ACP + H+ + NADH => 5-methyl-hexanoyl-ACP + NAD+  (cytosol)
   Genes: OGY_RS10605

7. 5-methyl-hexanoyl-ACPmalonyl-[acyl-carrier-protein] C-acyltransferase (decarboxylating), EC 2.3.1.41
   5-methyl-hexanoyl-ACP + H+ + Malonyl-[acyl-carrier protein] => 7-methyl-3-oxo-octanoyl-ACP + acyl carrier protein + CO2  (cytosol)
   Genes: OGY_RS12150 and OGY_RS12130

8. 7-methyl-3-oxo-octanoyl-ACPNADP+ oxidoreductase, EC 1.1.1.100
   7-methyl-3-oxo-octanoyl-ACP + H+ + NADPH <=> 7-methyl-3-hydroxy-octanoyl-ACP + NADP+  (cytosol)
   Genes: OGY_RS12135 or OGY_RS04285

9. 7-methyl-3-hydroxy-octanoyl-ACP hydro-lyase, EC 4.2.1.59
   7-methyl-3-hydroxy-octanoyl-ACP => 7-methyl-trans-oct-2-enoyl-ACP + H2O  (cytosol)

10. 7-methyl-trans-oct-2-enoyl-ACPNAD+ oxidoreductase (A-specific), EC 1.3.1.9
   7-methyl-trans-oct-2-enoyl-ACP + H+ + NADH => 7-methyl-octanoyl-ACP + NAD+  (cytosol)
   Genes: OGY_RS10605

11. 7-methyl-octanoyl-ACPmalonyl-[acyl-carrier-protein] C-acyltransferase (decarboxylating), EC 2.3.1.41
   7-methyl-octanoyl-ACP + H+ + Malonyl-[acyl-carrier protein] => 9-methyl-3-oxo-decanoyl-ACP + acyl carrier protein + CO2  (cytosol)
   Genes: OGY_RS12150 and OGY_RS12130

12. 9-methyl-3-oxo-decanoyl-ACPNADP+ oxidoreductase, EC 1.1.1.100
   9-methyl-3-oxo-decanoyl-ACP + H+ + NADPH <=> 9-methyl-3-hydroxy-decanoyl-ACP + NADP+  (cytosol)
   Genes: OGY_RS04285 or OGY_RS12135

13. 9-methyl-3-hydroxy-decanoyl-ACP hydro-lyase, EC 4.2.1.59
   9-methyl-3-hydroxy-decanoyl-ACP => 9-methyl-trans-dec-2-enoyl-ACP + H2O  (cytosol)

14. 9-methyl-trans-dec-2-enoyl-ACPNAD+ oxidoreductase (A-specific), EC 1.3.1.9
   9-methyl-trans-dec-2-enoyl-ACP + H+ + NADH => 9-methyl-decanoyl-ACP + NAD+  (cytosol)
   Genes: OGY_RS10605

15. 9-methyl-decanoyl-ACPmalonyl-[acyl-carrier-protein] C-acyltransferase (decarboxylating), EC 2.3.1.41
   9-methyl-decanoyl-ACP + H+ + Malonyl-[acyl-carrier protein] => 11-methyl-3-oxo-dodecanoyl-ACP + acyl carrier protein + CO2  (cytosol)
   Genes: OGY_RS12130 and OGY_RS12150

16. 11-methyl-3-oxo-dodecanoyl-ACPNADP+ oxidoreductase, EC 1.1.1.100
   11-methyl-3-oxo-dodecanoyl-ACP + H+ + NADPH <=> 11-methyl-3-hydroxy-dodecanoyl-ACP + NADP+  (cytosol)
   Genes: OGY_RS12135 or OGY_RS04285

17. 11-methyl-3-hydroxy-dodecanoyl-ACP hydro-lyase, EC 4.2.1.59
   11-methyl-3-hydroxy-dodecanoyl-ACP => 11-methyl-trans-dodec-2-enoyl-ACP + H2O  (cytosol)

18. 11-methyl-trans-dodec-2-enoyl-ACPNAD+ oxidoreductase (A-specific), EC 1.3.1.9
   11-methyl-trans-dodec-2-enoyl-ACP + H+ + NADH => 11-methyl-dodecanoyl-ACP + NAD+  (cytosol)
   Genes: OGY_RS10605

19. 11-methyl-dodecanoyl-ACPmalonyl-[acyl-carrier-protein] C-acyltransferase (decarboxylating), EC 2.3.1.41
   11-methyl-dodecanoyl-ACP + H+ + Malonyl-[acyl-carrier protein] => 13-methyl-3-oxo-tetra-decanoyl-ACP + acyl carrier protein + CO2  (cytosol)
   Genes: OGY_RS12130 and OGY_RS12150

20. 13-methyl-3-oxo-tetra-decanoyl-ACPNADP+ oxidoreductase, EC 1.1.1.100
   13-methyl-3-oxo-tetra-decanoyl-ACP + H+ + NADPH <=> 13-methyl-3-hydroxy-tetra-decanoyl-ACP + NADP+  (cytosol)
   Genes: OGY_RS04285 or OGY_RS12135

21. 13-methyl-3-hydroxy-tetra-decanoyl-ACP hydro-lyase, EC 4.2.1.59
   13-methyl-3-hydroxy-tetra-decanoyl-ACP => 13-methyl-trans-tetra-dec-2-enoyl-ACP + H2O  (cytosol)

22. 13-methyl-trans-tetra-dec-2-enoyl-ACPNAD+ oxidoreductase (A-specific), EC 1.3.1.9
   13-methyl-trans-tetra-dec-2-enoyl-ACP + H+ + NADH => 13-methyl-tetra-decanoyl-ACP + NAD+  (cytosol)
   Genes: OGY_RS10605

23. 13-methyl-tetra-decanoyl-ACPmalonyl-[acyl-carrier-protein] C-acyltransferase (decarboxylating), EC 2.3.1.41
   13-methyl-tetra-decanoyl-ACP + H+ + Malonyl-[acyl-carrier protein] => 15-methyl-3-oxo-hexa-decanoyl-ACP + acyl carrier protein + CO2  (cytosol)
   Genes: OGY_RS12150 and OGY_RS12130

24. 15-methyl-3-oxo-hexa-decanoyl-ACPNADP+ oxidoreductase, EC 1.1.1.100
   15-methyl-3-oxo-hexa-decanoyl-ACP + H+ + NADPH <=> 15-methyl-3-hydroxy-hexa-decanoyl-ACP + NADP+  (cytosol)
   Genes: OGY_RS12135 or OGY_RS04285

25. 15-methyl-3-hydroxy-hexa-decanoyl-ACP hydro-lyase, EC 4.2.1.59
   15-methyl-3-hydroxy-hexa-decanoyl-ACP => 15-methyl-trans-hexa-dec-2-enoyl-ACP + H2O  (cytosol)

26. 15-methyl-trans-hexa-dec-2-enoyl-ACPNAD+ oxidoreductase (A-specific), EC 1.3.1.9
   15-methyl-trans-hexa-dec-2-enoyl-ACP + H+ + NADH => 15-methyl-hexa-decanoyl-ACP + NAD+  (cytosol)
   Genes: OGY_RS10605

27. 4-methyl-3-oxo-hexanoyl-ACPmalonyl-[acyl-carrier-protein] C-acyltransferase (decarboxylating), EC 2.3.1.41
   2-methylbutanoyl-ACP,2-methylbutyryl-ACP + H+ + Malonyl-[acyl-carrier protein] => 4-methyl-3-oxo-hexanoyl-ACP + acyl carrier protein + CO2  (cytosol)
   Genes: OGY_RS12130 and OGY_RS12150

28. 4-methyl-3-oxo-hexanoyl-ACPNADP+ oxidoreductase, EC 1.1.1.100
   4-methyl-3-oxo-hexanoyl-ACP + H+ + NADPH <=> 4-methyl-3-hydroxy-hexanoyl-ACP + NADP+  (cytosol)
   Genes: OGY_RS12135 or OGY_RS04285

29. 4-methyl-3-hydroxy-hexanoyl-ACP hydro-lyase, EC 4.2.1.59
   4-methyl-3-hydroxy-hexanoyl-ACP => 4-methyl-trans-hex-2-enoyl-ACP + H2O  (cytosol)

30. 4-methyl-trans-hex-2-enoyl-ACPNAD+ oxidoreductase (A-specific), EC 1.3.1.9
   4-methyl-trans-hex-2-enoyl-ACP + H+ + NADH => 4-methyl-hexanoyl-ACP + NAD+  (cytosol)
   Genes: OGY_RS10605

31. 4-methyl-hexanoyl-ACPmalonyl-[acyl-carrier-protein] C-acyltransferase (decarboxylating), EC 2.3.1.41
   4-methyl-hexanoyl-ACP + H+ + Malonyl-[acyl-carrier protein] => 6-methyl-3-oxo-octanoyl-ACP + acyl carrier protein + CO2  (cytosol)
   Genes: OGY_RS12130 and OGY_RS12150

32. 6-methyl-3-oxo-octanoyl-ACPNADP+ oxidoreductase, EC 1.1.1.100
   6-methyl-3-oxo-octanoyl-ACP + H+ + NADPH <=> 6-methyl-3-hydroxy-octanoyl-ACP + NADP+  (cytosol)
   Genes: OGY_RS12135 or OGY_RS04285

33. 6-methyl-3-hydroxy-octanoyl-ACP hydro-lyase, EC 4.2.1.59
   6-methyl-3-hydroxy-octanoyl-ACP => 6-methyl-trans-oct-2-enoyl-ACP + H2O  (cytosol)

34. 6-methyl-trans-oct-2-enoyl-ACPNAD+ oxidoreductase (A-specific), EC 1.3.1.9
   6-methyl-trans-oct-2-enoyl-ACP + H+ + NADH => 6-methyl-octanoyl-ACP + NAD+  (cytosol)
   Genes: OGY_RS10605

35. 6-methyl-octanoyl-ACPmalonyl-[acyl-carrier-protein] C-acyltransferase (decarboxylating), EC 2.3.1.41
   6-methyl-octanoyl-ACP + H+ + Malonyl-[acyl-carrier protein] => 8-methyl-3-oxo-decanoyl-ACP + acyl carrier protein + CO2  (cytosol)
   Genes: OGY_RS12130 and OGY_RS12150

36. 8-methyl-3-oxo-decanoyl-ACPNADP+ oxidoreductase, EC 1.1.1.100
   8-methyl-3-oxo-decanoyl-ACP + H+ + NADPH <=> 8-methyl-3-hydroxy-decanoyl-ACP + NADP+  (cytosol)
   Genes: OGY_RS04285 or OGY_RS12135

37. 8-methyl-3-hydroxy-decanoyl-ACP hydro-lyase, EC 4.2.1.59
   8-methyl-3-hydroxy-decanoyl-ACP => 8-methyl-trans-dec-2-enoyl-ACP + H2O  (cytosol)

38. 8-methyl-trans-dec-2-enoyl-ACPNAD+ oxidoreductase (A-specific), EC 1.3.1.9
   8-methyl-trans-dec-2-enoyl-ACP + H+ + NADH => 8-methyl-decanoyl-ACP + NAD+  (cytosol)
   Genes: OGY_RS10605

39. 8-methyl-decanoyl-ACPmalonyl-[acyl-carrier-protein] C-acyltransferase (decarboxylating), EC 2.3.1.41
   8-methyl-decanoyl-ACP + H+ + Malonyl-[acyl-carrier protein] => 10-methyl-3-oxo-dodecanoyl-ACP + acyl carrier protein + CO2  (cytosol)
   Genes: OGY_RS12150 and OGY_RS12130

40. 10-methyl-3-oxo-dodecanoyl-ACPNADP+ oxidoreductase, EC 1.1.1.100
   10-methyl-3-oxo-dodecanoyl-ACP + H+ + NADPH <=> 10-methyl-3-hydroxy-dodecanoyl-ACP + NADP+  (cytosol)
   Genes: OGY_RS04285 or OGY_RS12135

41. 10-methyl-3-hydroxy-dodecanoyl-ACP hydro-lyase, EC 4.2.1.59
   10-methyl-3-hydroxy-dodecanoyl-ACP => 10-methyl-trans-dodec-2-enoyl-ACP + H2O  (cytosol)

42. 10-methyl-trans-dodec-2-enoyl-ACPNAD+ oxidoreductase (A-specific), EC 1.3.1.9
   10-methyl-trans-dodec-2-enoyl-ACP + H+ + NADH => 10-methyl-dodecanoyl-ACP + NAD+  (cytosol)
   Genes: OGY_RS10605

43. 10-methyl-dodecanoyl-ACPmalonyl-[acyl-carrier-protein] C-acyltransferase (decarboxylating), EC 2.3.1.41
   10-methyl-dodecanoyl-ACP + H+ + Malonyl-[acyl-carrier protein] => 12-methyl-3-oxo-tetra-decanoyl-ACP + acyl carrier protein + CO2  (cytosol)
   Genes: OGY_RS12150 and OGY_RS12130

44. 12-methyl-3-oxo-tetra-decanoyl-ACPNADP+ oxidoreductase, EC 1.1.1.100
   12-methyl-3-oxo-tetra-decanoyl-ACP + H+ + NADPH <=> 12-methyl-3-hydroxy-tetra-decanoyl-ACP + NADP+  (cytosol)
   Genes: OGY_RS04285 or OGY_RS12135

45. 12-methyl-3-hydroxy-tetra-decanoyl-ACP hydro-lyase, EC 4.2.1.59
   12-methyl-3-hydroxy-tetra-decanoyl-ACP => 12-methyl-trans-tetra-dec-2-enoyl-ACP + H2O  (cytosol)

46. 12-methyl-trans-tetra-dec-2-enoyl-ACPNAD+ oxidoreductase (A-specific), EC 1.3.1.9
   12-methyl-trans-tetra-dec-2-enoyl-ACP + H+ + NADH => 12-methyl-tetra-decanoyl-ACP + NAD+  (cytosol)
   Genes: OGY_RS10605

47. 12-methyl-tetra-decanoyl-ACPmalonyl-[acyl-carrier-protein] C-acyltransferase (decarboxylating), EC 2.3.1.41
   12-methyl-tetra-decanoyl-ACP + H+ + Malonyl-[acyl-carrier protein] => 14-methyl-3-oxo-hexa-decanoyl-ACP + acyl carrier protein + CO2  (cytosol)
   Genes: OGY_RS12130 and OGY_RS12150

48. 14-methyl-3-oxo-hexa-decanoyl-ACPNADP+ oxidoreductase, EC 1.1.1.100
   14-methyl-3-oxo-hexa-decanoyl-ACP + H+ + NADPH <=> 14-methyl-3-hydroxy-hexa-decanoyl-ACP + NADP+  (cytosol)
   Genes: OGY_RS12135 or OGY_RS04285

49. 14-methyl-3-hydroxy-hexa-decanoyl-ACP hydro-lyase, EC 4.2.1.59
   14-methyl-3-hydroxy-hexa-decanoyl-ACP => 14-methyl-trans-hexa-dec-2-enoyl-ACP + H2O  (cytosol)

50. 14-methyl-trans-hexa-dec-2-enoyl-ACPNAD+ oxidoreductase (A-specific), EC 1.3.1.9
   14-methyl-trans-hexa-dec-2-enoyl-ACP + H+ + NADH => 14-methyl-hexa-decanoyl-ACP + NAD+  (cytosol)
   Genes: OGY_RS10605

51. enoyl-[acyl-carrier-protein] reductase (NADH) (n-C10:0), EC 1.3.1.9
   H+ + NADH + trans-Dec-2-enoyl-[acyl-carrier protein] => Decanoyl-ACP (n-C10:0ACP) + NAD+  (cytosol)
   Genes: OGY_RS10605

52. 3-oxoacyl-[acyl-carrier-protein] synthase (n-C12:0), EC 2.3.1.41
   Decanoyl-ACP (n-C10:0ACP) + H+ + Malonyl-[acyl-carrier protein] => 3-Oxododecanoyl-[acyl-carrier protein] + acyl carrier protein + CO2  (cytosol)
   Genes: OGY_RS12150 and OGY_RS12130

53. 3-oxoacyl-[acyl-carrier-protein] reductase (n-C12:0), EC 1.1.1.100
   3-Oxododecanoyl-[acyl-carrier protein] + H+ + NADPH <=> (R)-3-Hydroxydodecanoyl-[acyl-carrier protein] + NADP+  (cytosol)
   Genes: OGY_RS04285 or OGY_RS12135

54. 10-methyl-trans-undec-2-enoyl-ACPNAD+ oxidoreductase (A-specific), EC 1.3.1.9
   10-methyl-trans-undec-2-enoyl-ACP + H+ + NADH => 10-methyl-undecanoyl-ACP + NAD+  (cytosol)
   Genes: OGY_RS10605

55. 10-methyl-undecanoyl-ACPmalonyl-[acyl-carrier-protein] C-acyltransferase (decarboxylating), EC 2.3.1.41
   10-methyl-undecanoyl-ACP + H+ + Malonyl-[acyl-carrier protein] => 12-methyl-3-oxo-tridecanoyl-ACP + acyl carrier protein + CO2  (cytosol)
   Genes: OGY_RS12130 and OGY_RS12150

56. 12-methyl-3-oxo-tridecanoyl-ACPNADP+ oxidoreductase, EC 1.1.1.100
   12-methyl-3-oxo-tridecanoyl-ACP + H+ + NADPH <=> 12-methyl-3-hydroxy-tridecanoyl-ACP + NADP+  (cytosol)
   Genes: OGY_RS12135 or OGY_RS04285

57. enoyl-[acyl-carrier-protein] reductase (NADH) (n-C12:0), EC 1.3.1.9
   H+ + NADH + trans-Dodec-2-enoyl-[acyl-carrier protein] => Dodecanoyl-ACP (n-C12:0ACP) + NAD+  (cytosol)
   Genes: OGY_RS10605

58. 3-oxoacyl-[acyl-carrier-protein] synthase (n-C14:0), EC 2.3.1.41
   Dodecanoyl-ACP (n-C12:0ACP) + H+ + Malonyl-[acyl-carrier protein] => 3-Oxotetradecanoyl-[acyl-carrier protein] + acyl carrier protein + CO2  (cytosol)
   Genes: OGY_RS12150 and OGY_RS12130

59. 3-oxoacyl-[acyl-carrier-protein] reductase (n-C14:0), EC 1.1.1.100
   3-Oxotetradecanoyl-[acyl-carrier protein] + H+ + NADPH <=> (R)-3-Hydroxytetradecanoyl-[acyl-carrier protein] + NADP+  (cytosol)
   Genes: OGY_RS12135 or OGY_RS04285

60. 12-methyl-trans-tridec-2-enoyl-ACPNAD+ oxidoreductase (A-specific), EC 1.3.1.9
   12-methyl-trans-tridec-2-enoyl-ACP + H+ + NADH => 12-methyl-tridecanoyl-ACP + NAD+  (cytosol)
   Genes: OGY_RS10605

61. 12-methyl-tridecanoyl-ACPmalonyl-[acyl-carrier-protein] C-acyltransferase (decarboxylating), EC 2.3.1.41
   12-methyl-tridecanoyl-ACP + H+ + Malonyl-[acyl-carrier protein] => 14-methyl-3-oxo-pentadecanoyl-ACP + acyl carrier protein + CO2  (cytosol)
   Genes: OGY_RS12150 and OGY_RS12130

62. 14-methyl-3-oxo-pentadecanoyl-ACPNADP+ oxidoreductase, EC 1.1.1.100
   14-methyl-3-oxo-pentadecanoyl-ACP + H+ + NADPH <=> 14-methyl-3-hydroxy-pentadecanoyl-ACP + NADP+  (cytosol)
   Genes: OGY_RS04285 or OGY_RS12135

63. enoyl-[acyl-carrier-protein] reductase (NADH) (n-C14:0), EC 1.3.1.9
   H+ + NADH + trans-Tetradec-2-enoyl-[acyl-carrier protein] => Myristoyl-ACP (n-C14:0ACP) + NAD+  (cytosol)
   Genes: OGY_RS10605

64. 3-oxoacyl-[acyl-carrier-protein] synthase (n-C16:0), EC 2.3.1.41
   H+ + Malonyl-[acyl-carrier protein] + Myristoyl-ACP (n-C14:0ACP) => 3-Oxohexadecanoyl-[acyl-carrier protein] + acyl carrier protein + CO2  (cytosol)
   Genes: OGY_RS12150 and OGY_RS12130

65. 3-oxoacyl-[acyl-carrier-protein] reductase (n-C16:0), EC 1.1.1.100
   3-Oxohexadecanoyl-[acyl-carrier protein] + H+ + NADPH <=> R-3-hydroxypalmitoyl-[acyl-carrier protein] + NADP+  (cytosol)
   Genes: OGY_RS12135 or OGY_RS04285

66. 14-methyl-trans-pentadec-2-enoyl-ACPNAD+ oxidoreductase (A-specific), EC 1.3.1.9
   14-methyl-trans-pentadec-2-enoyl-ACP + H+ + NADH => 14-methyl-pentadecanoyl-ACP + NAD+  (cytosol)
   Genes: OGY_RS10605

67. enoyl-[acyl-carrier-protein] reductase (NADH) (n-C16:0), EC 1.3.1.9
   H+ + NADH + trans-Hexadec-2-enoyl-[acyl-carrier protein] => NAD+ + Palmitoyl-ACP (n-C16:0ACP)  (cytosol)
   Genes: OGY_RS10605

68. 3-oxoacyl-[acyl-carrier-protein] synthase (n-C18:0), EC 2.3.1.41
   H+ + Malonyl-[acyl-carrier protein] + Palmitoyl-ACP (n-C16:0ACP) => 3-Oxooctadecanoyl-[acyl-carrier protein] + acyl carrier protein + CO2  (cytosol)
   Genes: OGY_RS12150 and OGY_RS12130

69. 3-oxoacyl-[acyl-carrier-protein] reductase (n-C18:0), EC 1.1.1.100
   3-Oxooctadecanoyl-[acyl-carrier protein] + H+ + NADPH <=> (R)-3-Hydroxyoctadecanoyl-[acyl-carrier protein] + NADP+  (cytosol)
   Genes: OGY_RS12135 or OGY_RS04285

70. enoyl-[acyl-carrier-protein] reductase (NADH) (n-C18:0), EC 1.3.1.9
   H+ + NADH + trans-octadec-2-enoyl-[acyl-carrier protein] => NAD+ + Octadecanoyl-ACP (n-C18:0ACP)  (cytosol)
   Genes: OGY_RS10605

71. enoyl-[acyl-carrier-protein] reductase (NADH) (n-C4:0), EC 1.3.1.9
   But-2-enoyl-[acyl-carrier protein] + H+ + NADH => Butyryl-ACP (n-C4:0ACP) + NAD+  (cytosol)
   Genes: OGY_RS10605

72. 3-oxoacyl-[acyl-carrier-protein] synthase (n-C6:0), EC 2.3.1.41
   Butyryl-ACP (n-C4:0ACP) + H+ + Malonyl-[acyl-carrier protein] => 3-Oxohexanoyl-[acyl-carrier protein] + acyl carrier protein + CO2  (cytosol)
   Genes: OGY_RS12150 and OGY_RS12130

73. 3-oxoacyl-[acyl-carrier-protein] reductase (n-C6:0), EC 1.1.1.100
   3-Oxohexanoyl-[acyl-carrier protein] + H+ + NADPH <=> (R)-3-Hydroxyhexanoyl-[acyl-carrier protein] + NADP+  (cytosol)
   Genes: OGY_RS12135 or OGY_RS04285

74. 4-methyl-trans-pent-2-enoyl-ACPNAD+ oxidoreductase (A-specific), EC 1.3.1.9
   4-methyl-trans-pent-2-enoyl-ACP + H+ + NADH => 4-methyl-pentanoyl-ACP + NAD+  (cytosol)
   Genes: OGY_RS10605

75. 4-methyl-pentanoyl-ACPmalonyl-[acyl-carrier-protein] C-acyltransferase (decarboxylating), EC 2.3.1.41
   4-methyl-pentanoyl-ACP + H+ + Malonyl-[acyl-carrier protein] => 6-methyl-3-oxo-heptanoyl-ACP + acyl carrier protein + CO2  (cytosol)
   Genes: OGY_RS12130 and OGY_RS12150

76. 6-methyl-3-oxo-heptanoyl-ACPNADP+ oxidoreductase, EC 1.1.1.100
   6-methyl-3-oxo-heptanoyl-ACP + H+ + NADPH <=> 6-methyl-3-hydroxy-heptanoyl-ACP + NADP+  (cytosol)
   Genes: OGY_RS12135 or OGY_RS04285

77. enoyl-[acyl-carrier-protein] reductase (NADH) (n-C6:0), EC 1.3.1.9
   H+ + NADH + trans-Hex-2-enoyl-[acyl-carrier protein] => Hexanoyl-ACP (n-C6:0ACP) + NAD+  (cytosol)
   Genes: OGY_RS10605

78. 3-oxoacyl-[acyl-carrier-protein] synthase (n-C8:0), EC 2.3.1.41
   H+ + Hexanoyl-ACP (n-C6:0ACP) + Malonyl-[acyl-carrier protein] => 3-Oxooctanoyl-[acyl-carrier protein] + acyl carrier protein + CO2  (cytosol)
   Genes: OGY_RS12150 and OGY_RS12130

79. 3-oxoacyl-[acyl-carrier-protein] reductase (n-C8:0), EC 1.1.1.100
   3-Oxooctanoyl-[acyl-carrier protein] + H+ + NADPH <=> (R)-3-Hydroxyoctanoyl-[acyl-carrier protein] + NADP+  (cytosol)
   Genes: OGY_RS12135 or OGY_RS04285

80. 6-methyl-trans-hept-2-enoyl-ACPNAD+ oxidoreductase (A-specific), EC 1.3.1.9
   6-methyl-trans-hept-2-enoyl-ACP + H+ + NADH => 6-methyl-heptanoyl-ACP + NAD+  (cytosol)
   Genes: OGY_RS10605

81. 6-methyl-heptanoyl-ACPmalonyl-[acyl-carrier-protein] C-acyltransferase (decarboxylating), EC 2.3.1.41
   6-methyl-heptanoyl-ACP + H+ + Malonyl-[acyl-carrier protein] => 8-methyl-3-oxo-nonanoyl-ACP + acyl carrier protein + CO2  (cytosol)
   Genes: OGY_RS12130 and OGY_RS12150

82. 8-methyl-3-oxo-nonanoyl-ACPNADP+ oxidoreductase, EC 1.1.1.100
   8-methyl-3-oxo-nonanoyl-ACP + H+ + NADPH <=> 8-methyl-3-hydroxy-nonanoyl-ACP + NADP+  (cytosol)
   Genes: OGY_RS04285 or OGY_RS12135

83. enoyl-[acyl-carrier-protein] reductase (NADH) (n-C8:0), EC 1.3.1.9
   H+ + NADH + trans-Oct-2-enoyl-[acyl-carrier protein] => NAD+ + Octanoyl-ACP (n-C8:0ACP)  (cytosol)
   Genes: OGY_RS10605

84. 3-oxoacyl-[acyl-carrier-protein] synthase (n-C10:0), EC 2.3.1.41
   H+ + Malonyl-[acyl-carrier protein] + Octanoyl-ACP (n-C8:0ACP) => 3-Oxodecanoyl-[acyl-carrier protein] + acyl carrier protein + CO2  (cytosol)
   Genes: OGY_RS12130 and OGY_RS12150

85. 3-oxoacyl-[acyl-carrier-protein] reductase (n-C10:0), EC 1.1.1.100
   3-Oxodecanoyl-[acyl-carrier protein] + H+ + NADPH <=> (R)-3-Hydroxydecanoyl-[acyl-carrier protein] + NADP+  (cytosol)
   Genes: OGY_RS12135 or OGY_RS04285

86. 8-methyl-trans-non-2-enoyl-ACPNAD+ oxidoreductase (A-specific), EC 1.3.1.9
   8-methyl-trans-non-2-enoyl-ACP + H+ + NADH => 8-methyl-nonanoyl-ACP + NAD+  (cytosol)
   Genes: OGY_RS10605

87. 8-methyl-nonanoyl-ACPmalonyl-[acyl-carrier-protein] C-acyltransferase (decarboxylating), EC 2.3.1.41
   8-methyl-nonanoyl-ACP + H+ + Malonyl-[acyl-carrier protein] => 10-methyl-3-oxo-undecanoyl-ACP + acyl carrier protein + CO2  (cytosol)
   Genes: OGY_RS12130 and OGY_RS12150

88. 10-methyl-3-oxo-undecanoyl-ACPNADP+ oxidoreductase, EC 1.1.1.100
   10-methyl-3-oxo-undecanoyl-ACP + H+ + NADPH <=> 10-methyl-3-hydroxy-undecanoyl-ACP + NADP+  (cytosol)
   Genes: OGY_RS12135 or OGY_RS04285

89. Fatty-Acid- Coenzyme A Ligase (Tetradecanoate), EC 6.2.1.3
   ATP + CoA + tetradecanoate (n-C14:0) => AMP + Diphosphate + Tetradecanoyl-CoA (n-C14:0CoA)  (cytosol)
   Genes: OGY_RS10095

90. C160 Fatty Acid Activation, EC 6.2.1.3
   ATP + CoA + Hexadecanoate (n-C16:0) => AMP + Palmitoyl-CoA (n-C16:0CoA) + Diphosphate  (cytosol)
   Genes: OGY_RS10095

91. Fatty-Acid- Coenzyme A Ligase (Hexadecenoate)
   ATP + CoA + Hexadecenoate (n-C16:1) <=> AMP + Hexadecenoyl-CoA (n-C16:1CoA) + Diphosphate  (cytosol)
   Genes: OGY_RS10095

92. C180 Fatty Acid Activation, EC 6.2.1.3
   ATP + CoA + octadecanoate (n-C18:0) => AMP + Diphosphate + Stearoyl-CoA (n-C18:0CoA)  (cytosol)
   Genes: OGY_RS10095

93. C181 Fatty Acid Activation, EC 6.2.1.3
   ATP + CoA + octadecenoate (n-C18:1) => AMP + Octadecenoyl-CoA (n-C18:1CoA) + Diphosphate  (cytosol)
   Genes: OGY_RS10095

94. fatty-acid--CoA ligase (ANTEISO15), EC 6.2.1.3
   ATP + CoA + Fatty acid (Anteiso-C15:0) <=> fa4coa,Anteiso-C15:0 CoA Anteisopentadecanoyl-CoA + AMP + Diphosphate  (cytosol)
   Genes: OGY_RS10095

95. fatty-acid--CoA ligase (ANTEISO17), EC 6.2.1.3
   ATP + CoA + Fatty acid (Anteiso-C17:0) <=> fa12coa,Anteiso-C17:0 CoA Anteisoheptadecanoyl-CoA + AMP + Diphosphate  (cytosol)
   Genes: OGY_RS10095

96. fatty-acid--CoA ligase (ISO14), EC 6.2.1.3
   ATP + CoA + Fatty acid (Iso-C14:0) <=> AMP + fa1coa,Iso-C14:0 CoA Isotetradecanoyl-CoA + Diphosphate  (cytosol)
   Genes: OGY_RS10095

97. fatty-acid--CoA ligase (ISO15), EC 6.2.1.3
   ATP + CoA + Fatty acid (Iso-C15:0) <=> AMP + fa3coa,Iso-C15:0 CoA Isopentadecanoyl-CoA + Diphosphate  (cytosol)
   Genes: OGY_RS10095

98. fatty-acid--CoA ligase (ISO16), EC 6.2.1.3
   ATP + CoA + Fatty acid (iso-C16:0) <=> AMP + fa6coa,Iso-C16:0 CoA Isohexadecanoyl-CoA + Diphosphate  (cytosol)
   Genes: OGY_RS10095

99. fatty-acid--CoA ligase (ISO17), EC 6.2.1.3
   ATP + CoA + Fatty acid (Iso-C17:0) <=> AMP + fa11coa, Iso-C17:0 CoA Isoheptadecanoyl-CoA + Diphosphate  (cytosol)
   Genes: OGY_RS10095

100. beta-ketoacyl-ACP synthase, EC 2.3.1.41
   Acetyl-ACP + H+ + Malonyl-[acyl-carrier protein] => acyl carrier protein + Acetoacetyl-ACP + CO2  (cytosol)
   Genes: OGY_RS12150 and OGY_RS12130

101. 3-oxoacyl-[acyl-carrier-protein] reductase (n-C4:0), EC 1.1.1.100
   Acetoacetyl-ACP + H+ + NADPH <=> (3R)-3-Hydroxyacyl-[acyl-carrier protein] + NADP+  (cytosol)
   Genes: OGY_RS12135 or OGY_RS04285